One subsystem of phaeogem Ectocarpus sp3 FEMALE, a genome-scale metabolic model of Ectocarpus: 4 reactions and 12 genes.

1. (2S,3S)-3-hydroxy-2-methylbutanoyl-CoA:NAD+ oxidoreductase
   NAD+ + (2S,3S)-3-hydroxy-2-methylbutanoyl-CoA <-> H+ + NADH + 2-methylacetoacetyl-CoA  (cytosol)
   Genes: Ecto_sp3_F_contig1486_3444_1

2. acetyl-CoA C-acyltransferase
   2-methylacetoacetyl-CoA + CoA <-> propanoyl-CoA + acetyl-CoA  (cytosol)
   Genes: (Ecto_sp3_F_contig1393_2885_1) or (Ecto_sp3_F_contig4990_12470_1) or (Ecto_sp3_F_contig3874_10567_1) or (Ecto_sp3_F_contig3257_9408_1) or (Ecto_sp3_F_contig35337_9960_1)

3. 2-methylacyl-CoA dehydrogenase
   (2S)-2-methylbutanoyl-CoA + an oxidized electron-transfer flavoprotein + H+ <-> (E)-2-methylcrotonoyl-CoA + a reduced electron-transfer flavoprotein  (cytosol)
   Genes: Ecto_sp3_F_contig5209_12807_1

4. L-Isoleucine:2-oxoglutarate aminotransferase
   L-isoleucine + 2-oxoglutarate <-> L-glutamate + (3S)-3-methyl-2-oxopentanoate  (cytosol)
   Genes: (Ecto_sp3_F_contig31257_9109_1 and Ecto_sp3_F_contig5343_13006_1) or (Ecto_sp3_F_contig910_17276_1) or (Ecto_sp3_F_contig692_15011_1) or (Ecto_sp3_F_contig6550_14608_1) or (Ecto_sp3_F_contig6550_14608_1 and Ecto_sp3_F_contig31257_9109_1 and Ecto_sp3_F_contig5343_13006_1) or (Ecto_sp3_F_contig5343_13006_1)

Genes: Ecto_sp3_F_contig1486_3444_1, Ecto_sp3_F_contig5209_12807_1, Ecto_sp3_F_contig31257_9109_1, Ecto_sp3_F_contig5343_13006_1, Ecto_sp3_F_contig910_17276_1, Ecto_sp3_F_contig692_15011_1, Ecto_sp3_F_contig6550_14608_1, Ecto_sp3_F_contig1393_2885_1, Ecto_sp3_F_contig4990_12470_1, Ecto_sp3_F_contig3874_10567_1, Ecto_sp3_F_contig3257_9408_1, Ecto_sp3_F_contig35337_9960_1

Subsystem: L-isoleucine degradation I